# Nicotinate and nicotinamide metabolism - Corynebacterium sp. NML98-0116
KEGG pathway corn00760
Organism: Corynebacterium sp. NML98-0116 (Prokaryotes > Bacteria > Actinomycetota > Corynebacterium)
The steps and any description are KEGG's general ones. This genome's genes are matched to them by orthology.
Only part of this genome's gene assignments is listed here.
Class: Metabolism > Metabolism of cofactors and vitamins

[Reactions]
Nicotinate D-ribonucleotide <=> Deamino-NAD+. ATP + Nicotinate D-ribonucleotide <=> Diphosphate + Deamino-NAD+ (R03005, EC 2.7.7.18). Catalysed by nicotinate-nucleotide adenylyltransferase: BJP05_02590.
Deamino-NAD+ => NAD+. ATP + Deamino-NAD+ + Ammonia <=> AMP + Diphosphate + NAD+ (R00189, EC 6.3.1.5). Catalysed by NAD+ synthase: BJP05_02140.
Succinate semialdehyde => Succinate. Succinate semialdehyde + NAD+ + H2O <=> Succinate + NADH + H+ (R00713, EC 1.2.1.16). Catalysed by succinate-semialdehyde dehydrogenase / glutarate-semialdehyde dehydrogenase: BJP05_03070, gabD2 (BJP05_09395).
Succinate semialdehyde => Succinate. Succinate semialdehyde + NADP+ + H2O <=> Succinate + NADPH + H+ (R00714, EC 1.2.1.16, 1.2.1.79). Catalysed by succinate-semialdehyde dehydrogenase / glutarate-semialdehyde dehydrogenase: BJP05_03070, gabD2.
Nicotinate D-ribonucleotide <=> Nicotinate. Nicotinate D-ribonucleotide + Diphosphate + ADP + Orthophosphate <=> Nicotinate + 5-Phospho-alpha-D-ribose 1-diphosphate + ATP + H2O + H+ (R01724, EC 6.3.4.21). Catalysed by nicotinate phosphoribosyltransferase: BJP05_02225.
Nicotinate D-ribonucleotide => Nicotinate D-ribonucleoside. Nicotinate D-ribonucleotide + H2O <=> Nicotinate D-ribonucleoside + Orthophosphate (R03346, EC 3.1.3.5). Catalysed by 5'-nucleotidase: BJP05_03145.
Nicotinate D-ribonucleoside <=> Nicotinate. Nicotinate D-ribonucleoside + Orthophosphate <=> Nicotinate + alpha-D-Ribose 1-phosphate + H+ (R02295, EC 2.4.2.1). Catalysed by purine-nucleoside phosphorylase: BJP05_02370.
Deamino-NAD+ => Nicotinate D-ribonucleotide. Deamino-NAD+ + H2O <=> AMP + Nicotinate D-ribonucleotide (R03004, EC 3.6.1.22). Catalysed by NAD+ diphosphatase: BJP05_07940.
Nicotinamide => Nicotinate. Nicotinamide + H2O <=> Nicotinate + Ammonia (R01268, EC 3.5.1.19). Catalysed by nicotinamidase/pyrazinamidase: BJP05_02295.
NAD+ => Nicotinamide D-ribonucleotide. NAD+ + H2O <=> AMP + Nicotinamide D-ribonucleotide (R00103, EC 3.6.1.22). Catalysed by NAD+ diphosphatase: BJP05_07940.
Nicotinamide D-ribonucleotide <=> NAD+. ATP + Nicotinamide D-ribonucleotide <=> Diphosphate + NAD+ (R00137, EC 2.7.7.18). Catalysed by nicotinate-nucleotide adenylyltransferase: BJP05_02590.
NAD+ => NADP+. ATP + NAD+ <=> ADP + NADP+ (R00104, EC 2.7.1.23). Catalysed by NAD+ kinase: BJP05_05360.
Nicotinamide D-ribonucleotide => Nicotinate D-ribonucleotide. Nicotinamide D-ribonucleotide + H2O <=> Nicotinate D-ribonucleotide + Ammonia (R02322, EC 3.5.1.42). Catalysed by nicotinamide-nucleotide amidase: BJP05_04205.
Nicotinamide D-ribonucleotide => Nicotinamide-beta-riboside. Nicotinamide D-ribonucleotide + H2O <=> Nicotinamide-beta-riboside + Orthophosphate (R02323, EC 3.1.3.5). Catalysed by 5'-nucleotidase: BJP05_03145.
Nicotinamide-beta-riboside <=> Nicotinamide. Nicotinamide-beta-riboside + Orthophosphate <=> Nicotinamide + alpha-D-Ribose 1-phosphate (R02294, EC 2.4.2.1). Catalysed by purine-nucleoside phosphorylase: BJP05_02370.
